Metabolite Repair in an organism or community that the file does not name
Subsystem of SRR9220099.asm1 (Gibbons-Lab/2021_microbiome_course_data), a genome-scale metabolic model of an organism or community that the file does not name. It holds 8 reactions and 2 genes.
The model file names no subsystems; reactions are grouped by the subsystem or pathway that their identifiers have in BiGG, VMH, KEGG or MetaCyc, so a group may be only a fragment of its pathway.

1. NADH hydratase (NADHHR)
   H2O + Nicotinamide adenine dinucleotide - reduced -> (R)-NADHX  (cytosol)
   Genes: k141_175_18 (can also be spontaneous)

2. NADHX epimerase (NADHXE)
   Adenosine 5'-(3-{5-[(2S)-5-carbamoyl-2-hydroxy-3,4-dihydropyridin-1-yl]-5-deoxy-?-D-ribofuranosyl} dihydrogen diphosphate) <-> (R)-NADHX  (cytosol)
   Genes: k141_98_106

3. NADH hydratase (NADHHS)
   H2O + Nicotinamide adenine dinucleotide - reduced -> Adenosine 5'-(3-{5-[(2S)-5-carbamoyl-2-hydroxy-3,4-dihydropyridin-1-yl]-5-deoxy-?-D-ribofuranosyl} dihydrogen diphosphate)  (cytosol)
   Genes: k141_175_18 (can also be spontaneous)

4. NADHX dehydratase (NADHXD)
   ADP + Adenosine 5'-(3-{5-[(2S)-5-carbamoyl-2-hydroxy-3,4-dihydropyridin-1-yl]-5-deoxy-?-D-ribofuranosyl} dihydrogen diphosphate) -> AMP + H+ + Nicotinamide adenine dinucleotide - reduced + Phosphate  (cytosol)
   Genes: k141_98_106

5. NADPH hydratase (NADPHHR)
   H2O + Nicotinamide adenine dinucleotide phosphate - reduced -> (R)-NADPHX  (cytosol)
   Genes: k141_175_18 (can also be spontaneous)

6. NADPHX epimerase (NADPHXE)
   (R)-NADPHX <-> (S)-NADPHX  (cytosol)
   Genes: k141_98_106

7. NADPHX dehydratase (NADPHXD)
   ADP + (S)-NADPHX -> AMP + H+ + Nicotinamide adenine dinucleotide phosphate - reduced + Phosphate  (cytosol)
   Genes: k141_98_106

8. NADPH hydratase (NADPHHS)
   H2O + Nicotinamide adenine dinucleotide phosphate - reduced -> (S)-NADPHX  (cytosol)
   Genes: k141_175_18 (can also be spontaneous)